One subsystem of Path2Models BMID000000140839, a genome-scale metabolic model of Shewanella piezotolerans (strain WP3 / JCM 13877): 1 reaction and 2 genes.
The model assigns no subsystems; reactions are grouped by the KEGG pathway of their KEGG reaction, so a group may be only a fragment of its pathway. Arrows are two-way because the pipeline did not curate directions.

- H2O + dTDP-4-dehydro-6-deoxy-alpha-D-glucose ⇌ dTDP-alpha-D-glucose in the intracellular. dTDPglucose 4,6-hydro-lyase (EC 4.2.1.46), encoded by swp_1598 or MetaCyc_GH6V_1548_MONOMER. KEGG R06513.

Genes: swp_1598, MetaCyc_GH6V_1548_MONOMER

Subsystem: Biosynthesis of vancomycin group antibiotics